AGORA 1.03 Lactobacillus ultunensis DSM 16047: Glycine, serine, alanine, and threonine metabolism
Organism: Lactobacillus ultunensis DSM 16047
10 reactions and 8 genes.

1. L-2-amino-3-oxobutanoate decarboxylation (spontaneous) (AOBUTDs), EC 1.1.1.381
   L-2-amino-3-oxobutanoic acid + H+ -> ammonioacetone + CO2  (cytosol)

2. aspartate kinase, irreversible (ASPKi)
   L-aspartate(1-) + ATP -> 4-Phospho-L-aspartate + ADP  (cytosol)
   Genes: 525365.3.peg.1263 or 525365.3.peg.169

3. aspartate-semialdehyde dehydrogenase (ASAD), EC 1.2.1.11
   L-Aspartate 4-semialdehyde + NADP+ + phosphate <-> 4-Phospho-L-aspartate + H+ + NADPH  (cytosol)
   Genes: 525365.3.peg.176

4. Glycine Hydroxymethyltransferase, Reversible (GHMT2r), EC 2.1.2.1
   L-serine + 5,6,7,8-Tetrahydrofolate <-> Glycine + H2O + 5,10-Methylenetetrahydrofolate  (cytosol)
   Genes: 525365.3.peg.1716

5. glycerate dehydrogenase (GLYD)
   H+ + 3-hydroxypyruvate + NADH <-> D-glycerate + NAD+  (cytosol)
   Genes: 525365.3.peg.252

6. Glycerate dehydrogenase (NADP) (GLYDy)
   H+ + 3-hydroxypyruvate + NADPH <-> D-glycerate + NADP+  (cytosol)
   Genes: 525365.3.peg.252

7. homoserine dehydrogenase (NADH) (HSDx)
   L-homoserine + NAD+ <-> L-Aspartate 4-semialdehyde + H+ + NADH  (cytosol)
   Genes: 525365.3.peg.1261

8. homoserine dehydrogenase (NADPH) (HSDy), EC 1.1.1.3
   L-homoserine + NADP+ <-> L-Aspartate 4-semialdehyde + H+ + NADPH  (cytosol)
   Genes: 525365.3.peg.1261

9. homoserine kinase (HSK), EC 2.7.1.39
   ATP + L-homoserine -> ADP + H+ + O-phosphonato-L-homoserine(2-)  (cytosol)
   Genes: 525365.3.peg.1260

10. Threonine Synthase (THRS), EC 4.2.3.1
   H2O + O-phosphonato-L-homoserine(2-) -> phosphate + L-threonine  (cytosol)
   Genes: 525365.3.peg.1262